Tyrosine metabolism in Streptococcus pseudopneumoniae (strain IS7493)
Subsystem of Path2Models BMID000000141471, a genome-scale metabolic model of Streptococcus pseudopneumoniae (strain IS7493). It holds 4 reactions and 6 genes.
The model assigns no subsystems; reactions are grouped by the KEGG pathway of their KEGG reaction, so a group may be only a fragment of its pathway. Arrows are two-way because the pipeline did not curate directions.

1. R03943, EC 2.1.1.-
   H(+) + S-adenosyl-L-homocysteine + Hordenine <=> S-adenosyl-L-methionine + N-methyltyraminium  (intracellular)
   Genes: rlmD [SPPN_09660]

2. L-tyrosine:2-oxoglutarate aminotransferase, EC 2.6.1.1, 2.6.1.5, 2.6.1.57, 2.6.1.9
   2-oxoglutarate + L-tyrosine zwitterion <=> 3-(4-hydroxyphenyl)pyruvate + L-glutamate  (intracellular)

3. 3,4-dihydroxyphenylethyleneglycol:NAD+ oxidoreductase, EC 1.1.1.1
   3,4-dihydroxyphenylethyleneglycol + NAD(+) <=> H(+) + NADH(2-) + 3,4-dihydroxymandelaldehyde  (intracellular)
   Genes: adhP [SPPN_02165] or SPPN_RS09355 [SPPN_09525] or adhE [SPPN_10360] or SPPN_RS10370 [SPPN_10495] or MetaCyc_GHLA_2057_MONOMER

4. 4-Hydroxyphenylethanol:NAD+ oxidoreductase, EC 1.1.1.1, 1.1.1.90
   H(+) + NADH(2-) + (4-hydroxyphenyl)acetaldehyde <=> 2-(4-hydroxyphenyl)ethanol + NAD(+)  (intracellular)
   Genes: MetaCyc_GHLA_2057_MONOMER

Genes: adhP, SPPN_RS09355, adhE, SPPN_RS10370, MetaCyc_GHLA_2057_MONOMER, rlmD